One subsystem of 378_genome (pavan-kumar-s/community_modelling), a genome-scale metabolic model of an organism or community that the file does not name: 19 reactions and 14 genes.

- NAD + L-Malate <=> H+ + NADH + Oxaloacetate in the cytosol. (S)-malate:NAD+ oxidoreductase (EC 1.1.1.37), encoded by NODE_1_1694484_1695380. KEGG R00342; MetaNetX MNXR101439.
- L-Malate <=> H2O + Fumarate in the cytosol. (S)-malate hydro-lyase (fumarate-forming) (EC 4.2.1.2), encoded by NODE_1_183739_185136 or NODE_1_310628_312019 or NODE_2_454631_453018. KEGG R01082; MetaNetX MNXR99705.
- Fumarate + Menaquinol 8 => Succinate + Menaquinone 8 in the cytosol. fumarate reductase (EC 1.3.5.1), encoded by NODE_2_764211_762655 or NODE_3_928107_929939.
- ATP + CoA + Succinate <=> ADP + Phosphate + Succinyl-CoA in the cytosol. Succinate:CoA ligase (ADP-forming) (EC 6.2.1.5), no gene assigned. KEGG R00405; MetaNetX MNXR104635.
- CO2 + H+ + Succinyl-CoA + 2 Reducedferredoxin <=> 2-Oxoglutarate + CoA + 2 Oxidizedferredoxin in the cytosol. 2-oxoglutarate synthase (EC 1.2.7.3, 1.2.7.9), encoded by NODE_2_509139_507331 and NODE_2_507363_506356.
- CO2 + H+ + Acetyl-CoA + 2 Reducedferredoxin <=> Pyruvate + CoA + 2 Oxidizedferredoxin in the cytosol. pyruvate ferredoxin oxidoreductase (EC 1.2.7.1), encoded by NODE_1_24034_27555.
- CoA + 2-Oxobutyrate + 2 Oxidizedferredoxin => CO2 + H+ + Propionyl-CoA + 2 Reducedferredoxin in the cytosol. 2-oxobutanoate:ferredoxin 2-oxidoreductase (CoA-propionylating) (EC 1.2.7.7), encoded by NODE_1_1213103_1214176 and NODE_1_1214371_1215132 and NODE_1_1215154_1215693.
- Fumarate [cytosol] + mql7 [extracellular space] <=> Succinate [cytosol] + Menaquinone 7 [extracellular space]. succinate dehydrogenase (menaquinol 7:0 proton) (EC 1.3.5.1), encoded by NODE_2_764211_762655 or NODE_3_928107_929939.
- Fumarate + 2-Demethylmenaquinol 8 => Succinate + 2-Demethylmenaquinone 8 in the cytosol. fumarate reductase (EC 1.3.5.1), encoded by NODE_2_764211_762655 or NODE_3_928107_929939.
- Fumarate + Menaquinol6 => Succinate + Menaquinone6 in the cytosol. fumarate reductase (EC 1.3.5.4), encoded by NODE_2_764199_762655.
- Fumarate [cytosol] + methymenaquinol 7 [extracellular space] => Succinate [cytosol] + methylmenaquinone 7 [extracellular space]. succinate dehydrogenase (methylmenaquinol 7: 0proton) (EC 1.3.5.1), encoded by NODE_2_764211_762655 or NODE_3_928107_929939.
- Citrate <=> Isocitrate in the cytosol. citrate hydroxymutase (EC 4.2.1.3, 4.2.1.4), encoded by NODE_1_845565_847712. KEGG R01324; MetaNetX MNXR95384.
- Isocitrate <=> H2O + cis-Aconitate in the cytosol. isocitrate hydro-lyase (cis-aconitate-forming) (EC 4.2.1.3, 4.2.1.4), encoded by NODE_1_845565_847712. KEGG R01900; MetaNetX MNXR95387.
- Citrate <=> H2O + cis-Aconitate in the cytosol. citrate hydro-lyase (cis-aconitate-forming) (EC 4.2.1.3, 4.2.1.4), encoded by NODE_1_845565_847712. KEGG R01325; MetaNetX MNXR95386.
- D-threo-Isocitric acid <=> H2O + cis-Aconitate in the cytosol. isocitrate hydro-lyase (cis-aconitate-forming) (EC 4.2.1.3, 4.2.1.4), encoded by NODE_1_845565_847712.
- D-erythro-Isocitric acid <=> H2O + cis-Aconitate in the cytosol. isocitrate hydro-lyase (cis-aconitate-forming) (EC 4.2.1.3, 4.2.1.4), encoded by NODE_1_845565_847712.
- H+ + ATP + CoA + Itaconate <=> ADP + Phosphate + Itaconyl-CoA in the cytosol. Itaconate:CoA ligase (ADP-forming) (EC 6.2.1.5), no gene assigned. KEGG R02404; MetaNetX MNXR100884.
- Citrate <=> D-threo-Isocitric acid in the cytosol. citrate hydroxymutase (EC 4.2.1.3, 4.2.1.4), encoded by NODE_1_845565_847712.
- Citrate <=> D-erythro-Isocitric acid in the cytosol. citrate hydroxymutase (EC 4.2.1.3, 4.2.1.4), encoded by NODE_1_845565_847712.

Genes: NODE_1_1694484_1695380, NODE_1_183739_185136, NODE_1_310628_312019, NODE_2_454631_453018, NODE_1_845565_847712, NODE_1_24034_27555, NODE_1_1213103_1214176, NODE_1_1214371_1215132, NODE_1_1215154_1215693, NODE_2_764211_762655, NODE_3_928107_929939, NODE_2_764199_762655, NODE_2_509139_507331, NODE_2_507363_506356

Subsystem: reductive TCA cycle II